Nucleotide metabolism in Homo sapiens
Subsystem of blankName (saracardoso/Metabolic_Models), a genome-scale metabolic model of Homo sapiens. It holds 118 reactions and 159 genes.

reaction | equation | compartment | EC | gene rule | PMID
MAR03965 | dUDP + H2O -> dUMP + H+ + Pi | cytosol | 3.6.1.23 | DUT | -
MAR03968 | ADP + dUDP <-> ATP + dUMP | cytosol | 2.7.4.9 | DTYMK | -
MAR03966 | ATP + H2O -> AMP + H+ + PPi | mitochondria | 3.6.1.19 | ITPA | -
MAR03967 | CDP + GDP <-> CMP + GTP | cytosol | 2.7.4.14 | CMPK1 | -
MAR03999 | ADP + H2O -> AMP + H+ + Pi | extracellular | 3.6.1.5 | ENTPD1 or ENTPD3 or ENTPD8 | 11278936 Closed in the default model.
MAR04024 | ADP + CDP <-> ATP + CMP | cytosol | 2.7.4.14, 2.7.4.25 | CMPK1 | 10462544, 11912132, 132087, 7581800, 8867780
MAR04026 | ADP + CDP <-> ATP + CMP | mitochondria | 2.7.4.14 | CMPK2 | 10462544, 11912132, 132087, 7581800, 8867780
MAR04054 | ATP + thymidine -> ADP + dTMP + H+ | cytosol | 2.7.1.21 | TK1 | 1063125, 14519855, 3457791
MAR04061 | H2O + UTP -> H+ + Pi + UDP | extracellular | 3.6.1.39, 3.6.1.5 | ENTPD1 or ENTPD3 or ENTPD8 | 15652174, 16752921, 17095758
MAR04083 | adenosine + ATP -> ADP + AMP + H+ | mitochondria | - | ADK or DCK | -
MAR04136 | GTP + H2O -> GDP + H+ + Pi | extracellular | 3.6.5.1, 3.6.5.2, 3.6.5.3, 3.6.5.4, 3.6.5.5, 3.6.5.6 | ENTPD2 or DNM2 or DNM1L or EEF1A2 or DNM1 or ENTPD1 or EFL1 or EEF1A1 or GFM2 or EEF2 or ENTPD3 or GFM1 or CANT1 or TUFM or ENTPD5 or ENTPD8 or ENTPD4 or ENTPD6 or DNM3 | 15652174, 16752921, 17095758
MAR04180 | ATP + cytidine -> ADP + CMP + H+ | cytosol | 2.7.1.48 | UCK1 or UCK2 or UCKL1 | 132087, 64250
MAR04185 | ATP + H+ + sulfate -> adenylyl sulfate + PPi | cytosol | 2.7.7.4 | PAPSS1 or PAPSS2 | 10679223 Closed in the default model.
MAR04186 | adenylyl sulfate + ATP -> ADP + H+ + PAPS | cytosol | 2.7.1.25 | PAPSS1 or PAPSS2 | 10679223, 11931637 Closed in the default model.
MAR04342 | H2O + IDP -> H+ + IMP + Pi | extracellular | 3.6.1.5, 3.6.1.6 | ENTPD2 or ENTPD1 or ENTPD3 or CANT1 or ENTPD5 or ENTPD8 or ENTPD4 or ENTPD6 | 15652174, 16752921, 17095758 Closed in the default model.
MAR04344 | 5,6-Dihydrouracil + NAD+ <-> H+ + NADH + uracil | cytosol | 1.3.1.1 | - | 1260500
MAR04680 | 2-deoxy-D-ribose-1-phosphate + uracil <-> deoxyuridine + Pi | cytosol | 2.4.2.3 | UPP2 or UPP1 | 14038100, 14156740, 6198074, 7838140
MAR04641 | ATP + deoxyuridine -> ADP + dUMP + H+ | cytosol | 2.7.1.21 | TK1 | 1063125, 16630572, 3457791
MAR04483 | ATP + thymidine -> ADP + dTMP + H+ | mitochondria | 2.7.1.21 | TK2 | 1063125, 14519855, 3457791
MAR04516 | dCDP + H2O -> dCMP + H+ + Pi | cytosol | 3.6.1.12 | DCTPP1 | 6121703
MAR04507 | dCMP + H2O -> dUMP + NH3 | cytosol | 3.5.4.12 | DCTD | 8448179
MAR08450 | dCDP + dGDP <-> dCMP + dGTP | cytosol | 2.7.4.14 | CMPK1 | -
MAR08452 | 2 dCDP <-> dCMP + dCTP | cytosol | 2.7.4.14 | CMPK1 | -
MAR08454 | dADP + dCDP <-> dATP + dCMP | cytosol | 2.7.4.14 | CMPK1 | -
MAR07160 | 0.3 dATP + 0.2 dCTP + 0.2 dGTP + 0.3 dTTP -> DNA + PPi | cytosol | 2.7.7.7 | (POLE4 and POLE3) or (POLD1 and POLD3 and POLD2 and POLD4) or (POLA2 and POLA1) or (POLA2 and POLD1 and POLD3 and POLE2 and POLA1 and POLD2 and POLE4 and POLE3 and POLD4 and POLE) or REV3L or POLQ or POLB or POLI or RFC5 or TENT4A or POLK or POLM or POLN or MYBBP1A or POLG or POLL or POLH or POLG2 | -
MAR07163 | DNA + H2O -> 0.3 dAMP + 0.2 dCMP + 0.2 dGMP + 0.3 dTMP + H+ | cytosol | 3.1.11.2 | (RAD1 and RAD9A) or ATRIP or TREX2 or TREX1 | -
MAR08456 | dCDP + UDP <-> dCMP + UTP | cytosol | 2.7.4.14 | CMPK1 | -
MAR08463 | CDP + dCDP <-> CTP + dCMP | cytosol | 2.7.4.14 | CMPK1 | -
MAR07161 | 0.18 ATP + 0.3 CTP + 0.34 GTP + 0.18 UTP -> PPi + RNA | cytosol | 2.7.7.6, 2.7.7.19, 2.7.7.52 | (POLR3G or POLR3GL) and (PAPOLA or PAPOLG or TENT2 or PAPOLB) and (TUT7 or TUT4 or TUT1) and POLR2J and POLR3B and POLR2B and POLR3E and POLR1H and POLR1A and POLR2E and POLRMT and POLR2F and POLR3H and POLR2C and POLR2I and MTPAP and POLR1B and POLR3F and POLR1E and POLR2D and POLR2K and POLR3A and POLR3K and POLR2H and POLR2G and POLR3D and POLR1C and POLR2L and POLR2A and POLR3C and POLR1D | - Closed in the default model.
MAR07164 | H2O + RNA -> 0.18 AMP + 0.3 CMP + 0.34 GMP + H+ + 0.18 UMP | cytosol | 3.1.11.2 | (RAD1 and RAD9A) or ATRIP or TREX2 or TREX1 | -
MAR07863 | CDP + UDP <-> CTP + UMP | cytosol | 2.7.4.14 | CMPK1 | -
MAR08465 | 2 CDP <-> CMP + CTP | cytosol | 2.7.4.14 | CMPK1 | -
MAR07865 | 2 UDP <-> UMP + UTP | cytosol | 2.7.4.14 | CMPK1 | -
MAR07867 | GDP + UDP <-> GTP + UMP | cytosol | 2.7.4.14 | CMPK1 | -
MAR07869 | dADP + UDP <-> dATP + UMP | cytosol | 2.7.4.14 | CMPK1 | -
MAR08469 | CDP + dADP <-> CMP + dATP | cytosol | 2.7.4.14 | CMPK1 | -
MAR07871 | dCDP + UDP <-> dCTP + UMP | cytosol | 2.7.4.14 | CMPK1 | -
MAR08471 | CDP + dCDP <-> CMP + dCTP | cytosol | 2.7.4.14 | CMPK1 | -
MAR07873 | dGDP + UDP <-> dGTP + UMP | cytosol | 2.7.4.14 | CMPK1 | -
MAR08448 | CDP + dGDP <-> CMP + dGTP | cytosol | 2.7.4.14 | CMPK1 | -
MAR08467 | CDP + UDP <-> CMP + UTP | cytosol | 2.7.4.14 | CMPK1 | -
MAR04601 | ATP + deoxyguanosine -> ADP + dGMP + H+ | mitochondria | 2.7.1.113 | DGUOK | 15748706
MAR04633 | ATP + deoxyadenosine -> ADP + dAMP + H+ | cytosol | 2.7.1.76 | ADA | 11812127, 202960
MAR04806 | 10-formyl-THF + GAR -> H+ + N-formyl-GAR + THF | cytosol | 2.1.2.2 | GART | 11381136, 4084560, 9265631
MAR05394 | guanosine + H2O -> NH3 + xanthosine | cytosol | 3.5.4.15 | - | 10348987, 14725335 Closed in the default model.
MAR07162 | 0.18 ADP + 0.3 CDP + 0.34 GDP + 0.18 UDP -> Pi + RNA | cytosol | 2.7.7.8 | (POLR3G or POLR3GL) and (PAPOLA or PAPOLG or TENT2 or PAPOLB) and (TUT7 or TUT4 or TUT1) and POLR2J and POLR3B and POLR2B and POLR3E and POLR1H and POLR1A and POLR2E and POLRMT and POLR2F and POLR3H and POLR2C and POLR2I and MTPAP and POLR1B and POLR3F and POLR1E and POLR2D and POLR2K and POLR3A and POLR3K and POLR2H and POLR2G and POLR3D and POLR1C and POLR2L and POLR2A and POLR3C and POLR1D | -
MAR07713 | AMP + H2O -> adenosine + Pi | lysosome | 3.1.3.5 | NT5C2 or NT5C1A or NT5C3A or NT5C or NT5E or NT5C3B or NT5C1B or NT5M or NT5C1B-RDH14 | - Closed in the default model.
MAR07716 | H2O + UMP -> Pi + uridine | lysosome | 3.1.3.5 | NT5C2 or NT5C1A or NT5C3A or NT5C or NT5E or NT5C3B or NT5C1B or NT5M or NT5C1B-RDH14 | - Closed in the default model.
MAR07721 | CMP + H2O -> cytidine + Pi | lysosome | 3.1.3.5 | NT5C2 or NT5C1A or NT5C3A or NT5C or NT5E or NT5C3B or NT5C1B or NT5M or NT5C1B-RDH14 | - Closed in the default model.
MAR07725 | dTMP + H2O -> Pi + thymidine | lysosome | 3.1.3.- | NT5C2 or NT5C1A or NT5C3A or NT5C or NT5E or NT5C3B or NT5C1B or NT5M or NT5C1B-RDH14 | - Closed in the default model.
MAR07728 | GMP + H2O -> guanosine + Pi | lysosome | 3.1.3.5 | NT5C2 or NT5C1A or NT5C3A or NT5C or NT5E or NT5C3B or NT5C1B or NT5M or NT5C1B-RDH14 | - Closed in the default model.
MAR07800 | ADP + GDP -> AMP + GTP | cytosol | 2.7.4.3 | AK5 | - Closed in the default model.
MAR07801 | ADP + GDP <-> AMP + GTP | mitochondria | 2.7.4.10 | AK3 | -
MAR07802 | 2 dADP -> dAMP + dATP | cytosol | 2.7.4.3 | AK5 | - Closed in the default model.
MAR07866 | 2 UDP <-> UMP + UTP | nucleus | 2.7.4.14 | CMPK1 | -
MAR07864 | CDP + UDP <-> CTP + UMP | nucleus | 2.7.4.14 | CMPK1 | -
MAR07885 | ADP + CTP -> ATP + CDP | nucleus | 2.7.4.6 | NME1-NME2 or NME1 or NME2 | - Closed in the default model.
MAR08449 | CDP + dGDP <-> CMP + dGTP | nucleus | 2.7.4.14 | CMPK1 | -
MAR07874 | dGDP + UDP <-> dGTP + UMP | nucleus | 2.7.4.14 | CMPK1 | -
MAR07888 | ADP + dGTP -> ATP + dGDP | nucleus | 2.7.4.6 | NME1-NME2 or NME1 or NME2 | - Closed in the default model.
MAR08451 | dCDP + dGDP <-> dCMP + dGTP | nucleus | 2.7.4.14 | CMPK1 | -
MAR08453 | 2 dCDP <-> dCMP + dCTP | nucleus | 2.7.4.14 | CMPK1 | -
MAR08455 | dADP + dCDP <-> dATP + dCMP | nucleus | 2.7.4.14 | CMPK1 | -
MAR07870 | dADP + UDP <-> dATP + UMP | nucleus | 2.7.4.14 | CMPK1 | -
MAR07892 | ADP + dATP -> ATP + dADP | nucleus | 2.7.4.6 | NME1-NME2 or NME1 or NME2 | - Closed in the default model.
MAR08470 | CDP + dADP <-> CMP + dATP | nucleus | 2.7.4.14 | CMPK1 | -
MAR07868 | GDP + UDP <-> GTP + UMP | nucleus | 2.7.4.14 | CMPK1 | -
MAR07872 | dCDP + UDP <-> dCTP + UMP | nucleus | 2.7.4.14 | CMPK1 | -
MAR07891 | ADP + dCTP -> ATP + dCDP | nucleus | 2.7.4.6 | NME1-NME2 or NME1 or NME2 | - Closed in the default model.
MAR08457 | dCDP + UDP <-> dCMP + UTP | nucleus | 2.7.4.14 | CMPK1 | -
MAR08459 | ADP + dCDP <-> ATP + dCMP | nucleus | 2.7.4.14 | CMPK1 | -
MAR08460 | CDP + dCDP <-> CTP + dCMP | nucleus | 2.7.4.14 | CMPK1 | -
MAR08466 | 2 CDP <-> CMP + CTP | nucleus | 2.7.4.14 | CMPK1 | -
MAR08462 | dCDP + GDP <-> dCMP + GTP | nucleus | 2.7.4.14 | CMPK1 | -
MAR08478 | ADP + dCMP + H+ <-> ATP + deoxycytidine | nucleus | 2.7.1.74 | DCK | -
MAR08479 | dCMP + H+ + UDP <-> deoxycytidine + UTP | nucleus | 2.7.1.74 | DCK | -
MAR08480 | deoxycytidine + H2O -> deoxyuridine + NH3 | nucleus | 3.5.4.5 | AICDA | - Closed in the default model.
MAR07884 | ADP + UTP -> ATP + UDP | nucleus | 2.7.4.6 | NME1-NME2 or NME1 or NME2 | - Closed in the default model.
MAR08468 | CDP + UDP <-> CMP + UTP | nucleus | 2.7.4.14 | CMPK1 | -
MAR08472 | CDP + dCDP <-> CMP + dCTP | nucleus | 2.7.4.14 | CMPK1 | -
MAR07876 | ADP + UDP <-> ATP + UMP | nucleus | 2.7.4.14 | CMPK1 | -
MAR08458 | ADP + CDP <-> ATP + CMP | nucleus | 2.7.4.14 | CMPK1 | -
MAR08464 | CDP + GDP <-> CMP + GTP | nucleus | 2.7.4.14 | CMPK1 | -
MAR07875 | ADP + UDP <-> ATP + UMP | mitochondria | 2.7.4.14 | CMPK2 | -
MAR07717 | H2O + UMP -> Pi + uridine | mitochondria | - | NT5C2 or NT5C1A or NT5C3A or NT5C or NT5E or NT5C3B or NT5C1B or NT5M or NT5C1B-RDH14 | -
MAR07878 | ADP + dITP -> ATP + dIDP | cytosol | 2.7.4.6 | NME1-NME2 or NME3 or NME4 or NME5 or NME7 or NME6 or NME1 or NME2 | - Closed in the default model.
MAR07879 | dITP + H2O -> dIMP + H+ + PPi | cytosol | 3.6.1.19 | ITPA | -
MAR07880 | dIMP + H2O -> deoxyinosine + Pi | cytosol | 3.1.3.- | NT5C | -
MAR07881 | ADP + dITP -> ATP + dIDP | nucleus | 2.7.4.6 | NME1-NME2 or NME1 or NME2 | - Closed in the default model.
MAR07882 | ADP + GTP -> ATP + GDP | nucleus | 2.7.4.6 | NME1-NME2 or NME1 or NME2 | - Closed in the default model.
MAR07883 | ADP + UTP <-> ATP + UDP | mitochondria | 2.7.4.6 | NME1-NME2 or NME3 or NME4 or NME5 or NME7 or AK9 or NME6 or NME1 or NME2 | -
MAR07886 | ADP + dTTP <-> ATP + dTDP | mitochondria | 2.7.4.6 | NME1-NME2 or NME3 or NME4 or NME5 or NME7 or AK9 or NME6 or NME1 or NME2 | -
MAR07887 | ADP + dTTP -> ATP + dTDP | nucleus | 2.7.4.6 | NME1-NME2 or NME1 or NME2 | - Closed in the default model.
MAR07889 | ADP + dUTP -> ATP + dUDP | nucleus | 2.7.4.6 | NME1-NME2 or NME1 or NME2 | - Closed in the default model.
MAR07890 | ADP + dCTP <-> ATP + dCDP | mitochondria | 2.7.4.6 | NME1-NME2 or NME3 or NME4 or NME5 or NME7 or AK9 or NME6 or NME1 or NME2 | -
MAR07893 | ADP + ITP -> ATP + IDP | nucleus | 2.7.4.6 | NME1-NME2 or NME1 or NME2 | - Closed in the default model.
MAR08083 | cGMP + H2O -> GMP + H+ | nucleus | 3.1.4.35 | PDE4A or PDE8A or PDE6C or PDE4C or PDE10A or PDE8B or PDE4D or PDE1A or PDE1B or PDE11A or PDE6A or PDE6B or IL18BP or PDE5A or PDE6H or PDE3B or PDE1C or PDE6D or PDE9A or PDE7B or PDE3A or PDE4B or PDE6G or PDE2A or PDE7A | - Closed in the default model.
MAR08085 | cGMP + H2O -> GMP + H+ | Golgi apparatus | 3.1.4.17 | PDE4A or PDE8A or PDE6C or PDE4C or PDE10A or PDE8B or PDE4D or PDE1A or PDE1B or PDE11A or PDE6A or PDE6B or IL18BP or PDE5A or PDE6H or PDE3B or PDE1C or PDE6D or PDE9A or PDE7B or PDE3A or PDE4B or PDE6G or PDE2A or PDE7A | - Closed in the default model.
MAR08087 | cAMP + H2O -> AMP + H+ | Golgi apparatus | 3.1.4.17 | PDE4A or PDE8A or PDE6C or PDE4C or PDE10A or PDE8B or PDE4D or PDE1A or PDE1B or PDE11A or PDE6A or PDE6B or IL18BP or PDE5A or PDE6H or PDE3B or PDE1C or PDE6D or PDE9A or PDE7B or PDE3A or PDE4B or PDE6G or PDE2A or PDE7A | - Closed in the default model.
MAR08443 | ADP-glucose + H2O -> AMP + glucose-1-phosphate + 2 H+ | cytosol | 3.6.1.13 | NUDT5 or ADPRM or NUDT9 | -
MAR08444 | ADP-mannose + H2O -> AMP + 2 H+ + mannose-1-phosphate | cytosol | 3.6.1.13 | NUDT5 or ADPRM or NUDT9 | -
MAR08445 | ATP + cytidine -> ADP + CMP + H+ | mitochondria | - | UCK1 or UCK2 or UCKL1 | -
MAR08446 | cytidine + H2O -> NH3 + uridine | nucleus | 3.5.4.5 | AICDA | - Closed in the default model.
MAR08461 | dCDP + GDP -> dCMP + GTP | cytosol | 2.7.4.3 | AK5 | - Closed in the default model.
MAR08473 | deoxyadenosine + H2O -> deoxyinosine + NH3 | extracellular | 3.5.4.4 | ADA | -
MAR08474 | ATP + 2 H2O -> AMP + 2 H+ + 2 Pi | extracellular | 3.6.1.5, 3.6.1.6, 3.6.1.42 | ENTPD2 or ENTPD1 or ENTPD3 or CANT1 or ENTPD5 or ENTPD8 or ENTPD4 or ENTPD6 | - Closed in the default model.
MAR08477 | ADP + dCMP + H+ <-> ATP + deoxycytidine | mitochondria | - | DCK | -
MAR08481 | dADP + dGDP -> dATP + dGMP | mitochondria | - | - | - Closed in the default model.
MAR08482 | H+ + NADPH + oxidized thioredoxin -> NADP+ + thioredoxin | mitochondria | 1.8.1.9 | TXNRD2 or TXNRD3 or TXNRD1 | - Closed in the default model.
MAR08483 | dUTP + H2O -> dUMP + H+ + PPi | nucleus | 3.6.1.23 | DUT | -
MAR08485 | H2O + UDP -> H+ + Pi + UMP | Golgi apparatus | 3.6.1.6 | CANT1 or ENTPD4 or ENTPD6 | -
MAR08486 | adenosine + Pi <-> adenine + ribose-1-phosphate | cytosol | 2.4.2.1 | PNP | -
MAR08487 | H2O + UMP -> Pi + uridine | extracellular | 3.1.3.5 | NT5C3A or NT5E | - Closed in the default model.
MAR08488 | H2O + XTP -> H+ + PPi + xanthosine-5-phosphate | cytosol | 3.6.1.19 | ITPA | -
MAR08489 | H2O + ITP -> H+ + IMP + PPi | cytosol | 3.6.1.19 | ITPA | -
MAR04640 | ATP + dUMP -> ADP + dUDP | mitochondria | 2.7.4.4, 2.7.4.9 | DTYMK | 13363863, 13363863
MAR06625 | ATP + deoxyuridine -> ADP + dUMP + H+ | mitochondria | 2.7.1.21 | TK2 | -
MAR06626 | dUMP + H2O -> deoxyuridine + Pi | mitochondria | 3.1.3.- | NT5C or NT5M | -